Path2Models BMID000000141198: Lysine biosynthesis
Organism: Corynebacterium aurimucosum (strain ATCC 700975 / DSM 44827 / CN-1)
16 reactions and 28 genes.
The model assigns no subsystems; reactions are grouped by the KEGG pathway of their KEGG reaction, so a group may be only a fragment of its pathway. Arrows are two-way because the pipeline did not curate directions.

1. ATP:L-aspartate 4-phosphotransferase (MNXR861_i), EC 2.7.2.4
   ATP + L-aspartate(1-) <=> 4-phosphonato-L-aspartic acid(2-) + ADP  (intracellular)
   Genes: CAURI_RS01095 [cauri_0185] or MetaCyc_GMCS_2379_MONOMER

2. L-Aspartate-4-semialdehyde:NADP+ oxidoreductase (phosphorylating) (MNXR832_i), EC 1.2.1.11
   H(+) + 4-phosphonato-L-aspartic acid(2-) + NADPH <=> L-aspartate 4-semialdehyde + NADP(+) + phosphate  (intracellular)
   Genes: CAURI_RS01100 [cauri_0186] or MetaCyc_GMCS_2378_MONOMER

3. L-Homoserine:NAD+ oxidoreductase (MNXR3044_i), EC 1.1.1.3
   H(+) + NADH(2-) + L-aspartate 4-semialdehyde <=> L-homoserine zwitterion + NAD(+)  (intracellular)
   Genes: CAURI_RS05505 [cauri_1049]

4. L-homoserine:NADP+ oxidoreductase (MNXR3045_i), EC 1.1.1.3
   H(+) + L-aspartate 4-semialdehyde + NADPH <=> L-homoserine zwitterion + NADP(+)  (intracellular)
   Genes: CAURI_RS05505 [cauri_1049] or MetaCyc_GMCS_2571_MONOMER

5. 2,3,4,5-Tetrahydrodipicolinate:NADP+ oxidoreductase (MNXR1556_i), EC 1.3.1.26
   H(+) + NADPH + (S)-2,3-dihydrodipicolinate <=> (S)-2,3,4,5-tetrahydrodipicolinate(2-) + NADP(+)  (intracellular)
   Genes: dapB [cauri_1517]

6. 2,3,4,5-Tetrahydrodipicolinate:NAD+ oxidoreductase (MNXR15595_i), EC 1.3.1.26
   H(+) + NADH(2-) + (S)-2,3-dihydrodipicolinate <=> (S)-2,3,4,5-tetrahydrodipicolinate(2-) + NAD(+)  (intracellular)
   Genes: dapB [cauri_1517]

7. Succinyl-CoA:2,3,4,5-tetrahydropyridine-2,6-dicarboxylate N-succinyltransferase (MNXR5036_i), EC 2.3.1.117
   H2O + (S)-2,3,4,5-tetrahydrodipicolinate(2-) + succinyl-CoA(5-) <=> CoA + L-2-succinylamino-6-oxoheptanedioate(3-)  (intracellular)
   Genes: dapD [cauri_0987]

8. N-Succinyl-L-2,6-diaminoheptanedioate:2-oxoglutarate amino-transferase (MNXR32377_i), EC 2.6.1.17
   L-2-succinylamino-6-oxoheptanedioate(3-) + L-glutamate <=> N-(3-carboxylatopropionyl)-LL-2,6-diaminopimelate(2-) + 2-oxoglutarate  (intracellular)
   Genes: CAURI_RS03980 [cauri_0751] or MetaCyc_GMCS_1324_MONOMER

9. N-Succinyl-LL-2,6-diaminoheptanedioate amidohydrolase (MNXR4792_i), EC 3.5.1.18
   succinate(2-) + (2S,6S)-2,6-diaminopimelic acid dizwitterion <=> N-(3-carboxylatopropionyl)-LL-2,6-diaminopimelate(2-) + H2O  (intracellular)
   Genes: dapE [cauri_0989] or MetaCyc_GMCS_1316_MONOMER

10. R04336 (MNXR15641_i), EC 3.5.99.-
   H(+) + H2O + (S)-2,3,4,5-tetrahydrodipicolinate(2-) <=> (S)-2-amino-6-oxopimelate  (intracellular)

11. L-aspartate-4-semialdehyde hydro-lyase [adding pyruvate and cyclizing; (2S,4S)-4-hydroxy-2,3,4,5-tetrahydrodipicolinate-forming] (MNXR61396_i), EC 4.3.3.-, 4.3.3.7
   pyruvate + L-aspartate 4-semialdehyde <=> H(+) + H2O + (4S)-4-hydroxy-2,3,4,5-tetrahydro-(2S)-dipicolinate  (intracellular)
   Genes: CAURI_RS03240 [cauri_0609] or dapA [cauri_1515] or MetaCyc_GMCS_833_MONOMER or MetaCyc_GMCS_476_MONOMER

12. UDP-N-acetylmuramoyl-L-alanyl-D-glutamyl-meso-2,6-diaminoheptanedioate:D-alanyl-D-alanine ligase(ADP-forming) (MNXR5251_i), EC 6.3.2.10, 6.3.2.15
   H(+) + UDP-N-acetylmuramoyl-L-alanyl-D-glutamyl-6-carboxy-L-lysyl-D-alanyl-D-alanine + ADP + phosphate <=> UDP-N-acetylmuramoyl-L-alanyl-D-gamma-glutamyl-meso-2,6-diaminoheptanedioate(4-) + ATP + D-alanyl-D-alanine  (intracellular)
   Genes: CAURI_RS08710 [cauri_1671] or MetaCyc_GMCS_649_MONOMER

13. UDP-N-acetylmuramoyl-L-alanyl-D-glutamate:(L)-meso-2,6-diaminoheptanedioate gamma-ligase (ADP-forming) (MNXR5186_i), EC 6.3.2.13
   H(+) + UDP-N-acetylmuramoyl-L-alanyl-D-gamma-glutamyl-meso-2,6-diaminoheptanedioate(4-) + ADP + phosphate <=> ATP + meso-2,6-diaminopimelic acid dizwitterion + UDP-N-acetylmuramoyl-L-alanyl-D-glutamate(4-)  (intracellular)
   Genes: CAURI_RS08715 [cauri_1672] or MetaCyc_GMCS_2385_MONOMER or MetaCyc_GMCS_650_MONOMER

14. LL-2,6-Diaminoheptanedioate 2-epimerase (MNXR1432_i), EC 5.1.1.7
   (2S,6S)-2,6-diaminopimelic acid dizwitterion <=> meso-2,6-diaminopimelic acid dizwitterion  (intracellular)
   Genes: dapF [cauri_1487] or MetaCyc_GMCS_1380_MONOMER

15. meso-2,6-diaminoheptanedioate carboxy-lyase (L-lysine-forming) (MNXR1430_i), EC 4.1.1.20
   H(+) + meso-2,6-diaminopimelic acid dizwitterion <=> CO(2) + L-lysinium(1+)  (intracellular)
   Genes: CAURI_RS01960 [cauri_0356] or lysA [cauri_1048] or MetaCyc_GMCS_2572_MONOMER or MetaCyc_GMCS_151_MONOMER

16. 2-Hydroxybutane-1,2,4-tricarboxylate hydro-lyase (MNXR3441_i), EC 4.2.1.114, 4.2.1.36, 4.2.1.79
   H2O + but-1-ene-1,2,4-tricarboxylate <=> (2R)-homocitrate  (intracellular)
   Genes: acnA [cauri_1236]

Genes: CAURI_RS01095, MetaCyc_GMCS_2379_MONOMER, CAURI_RS01100, MetaCyc_GMCS_2378_MONOMER, CAURI_RS05505, MetaCyc_GMCS_2571_MONOMER, CAURI_RS08710, MetaCyc_GMCS_649_MONOMER, CAURI_RS03240, dapA, MetaCyc_GMCS_833_MONOMER, MetaCyc_GMCS_476_MONOMER, dapB, dapD, CAURI_RS03980, MetaCyc_GMCS_1324_MONOMER, dapE, MetaCyc_GMCS_1316_MONOMER, dapF, MetaCyc_GMCS_1380_MONOMER, CAURI_RS01960, lysA, MetaCyc_GMCS_2572_MONOMER, MetaCyc_GMCS_151_MONOMER, CAURI_RS08715, MetaCyc_GMCS_2385_MONOMER, MetaCyc_GMCS_650_MONOMER, acnA